Alternate Carbon and Nitrogen source, Hydroxy proline metabolism in an organism or community that the file does not name
Subsystem of 12633 (SBRG/Pseudomonas_putida_GEMs), a genome-scale metabolic model of an organism or community that the file does not name. It holds 3 reactions and 3 genes.
The model file names no subsystems; reactions are grouped by the subsystem or pathway that their identifiers have in BiGG, VMH, KEGG or MetaCyc, so a group may be only a fragment of its pathway.

1. 4 hydroxyproline epimerase, EC 5.1.1.8
   Trans 4 Hydroxy L proline <=> Cis 4 Hydroxy D proline  (cytosol)
   Genes: PP_1258

2. cis 4 hydroxy D proline oxidase
   Cis 4 Hydroxy D proline + 2 Ferricytochrome c => 1 pyrroline 4 hydroxy 2 carboxylate + 2 Ferrocytochrome c + H+  (cytosol)
   Genes: PP_1255

3. 1 Pyrroline 4 hydroxy 2 carboxylate aminohydrolase decyclizing, EC 3.5.4.22
   1 pyrroline 4 hydroxy 2 carboxylate + H2O + H+ => 2 5 Dioxopentanoate + Ammonium  (cytosol)
   Genes: PP_1257